154288.0 (lanl/friendlyNets): Transport
Organism: Turicibacter sanguinis
114 reactions and 112 genes.
The model file names no subsystems; reactions are grouped by the subsystem or pathway that their identifiers have in BiGG, VMH, KEGG or MetaCyc, so a group may be only a fragment of its pathway.

- H+ [extracellular space] + Adenosine [extracellular space] <=> Adenosine [cytosol] + H+ [cytosol]. ADNt2r, encoded by QJS18871.1.
- L-methionine R-oxide [extracellular space] + H2O [cytosol] + ATP [cytosol] => L-methionine R-oxide [cytosol] + ADP [cytosol] + Phosphate [cytosol] + H+ [cytosol]. L-methionine R-oxide transport via ABC system, encoded by (QJS18540.1 or QJS19406.1) and (QJS19407.1 or QJS18541.1).
- Pb [cytosol] + H2O [cytosol] + ATP [cytosol] => Pb [extracellular space] + ADP [cytosol] + Phosphate [cytosol] + H+ [cytosol]. Lead (Pb+2) ABC transporter, encoded by QJS19049.1 or QJS20490.1 or QJS19066.1.
- L-alanylglycine [extracellular space] + H2O [cytosol] + ATP [cytosol] => L-alanylglycine [cytosol] + ADP [cytosol] + Phosphate [cytosol] + H+ [cytosol]. oligopeptide-transporting ATPase (EC 3.6.3.23, 3.A.1.5.-), encoded by QJS17904.1 or QJS18012.1.
- Deoxyuridine [extracellular space] + H+ [extracellular space] <=> Deoxyuridine [cytosol] + H+ [cytosol]. deoxyuridine transport in via proton symport (periplasm), encoded by QJS18871.1.
- ala-L-Thr-L [extracellular space] + H2O [cytosol] + ATP [cytosol] => ala-L-Thr-L [cytosol] + ADP [cytosol] + Phosphate [cytosol] + H+ [cytosol]. Dipeptide transport via ABC system (ala-thr) (EC 3.A.1.5.-), encoded by QJS17904.1 or QJS18012.1.
- ala-L-glu-L [extracellular space] + H2O [cytosol] + ATP [cytosol] => ala-L-glu-L [cytosol] + ADP [cytosol] + Phosphate [cytosol] + H+ [cytosol]. Dipeptide transport via ABC system (ala-glu) (EC 3.A.1.5.-), encoded by QJS17904.1 or QJS18012.1.
- Salicin [extracellular space] + Phosphoenolpyruvate [cytosol] <=> Salicin-6P [cytosol] + Pyruvate [cytosol]. salicin transport via PEP:Pyr PTS, encoded by QJS17953.1.
- GLUM [extracellular space] + Phosphoenolpyruvate [cytosol] <=> D-Glucosamine phosphate [cytosol] + Pyruvate [cytosol]. D-glucosamine transport via PEP:Pyr PTS, encoded by QJS17953.1.
- D-Fructose [extracellular space] + Phosphoenolpyruvate [cytosol] <=> D-fructose-1-phosphate [cytosol] + Pyruvate [cytosol]. D-fructose transport via PEP:Pyr PTS, encoded by QJS19834.1 or QJS19834.1 or QJS19834.1 or QJS17953.1.
- D-Mannitol [extracellular space] + Phosphoenolpyruvate [cytosol] <=> D-mannitol-1-phosphate [cytosol] + Pyruvate [cytosol]. mannitol transport via PEP:Pyr PTS, encoded by QJS17953.1.
- Maltose [extracellular space] + Phosphoenolpyruvate [cytosol] <=> maltose-6-phosphate [cytosol] + Pyruvate [cytosol]. maltose transport via PEP:Pyr PTS, encoded by QJS19911.1 or QJS17953.1 or QJS19911.1.
- Sucrose [extracellular space] + Phosphoenolpyruvate [cytosol] <=> 6-Phosphosucrose [cytosol] + Pyruvate [cytosol]. sucrose transport via PEP:Pyr PTS, encoded by QJS19303.1 or QJS18823.1 or QJS20472.1 or QJS19303.1 or QJS18823.1 or QJS20472.1 or QJS18823.1 or QJS17953.1.
- Dulcose [extracellular space] + Phosphoenolpyruvate [cytosol] <=> Galactitol 1-phosphate [cytosol] + Pyruvate [cytosol]. Galactitol transport via PEP:Pyr PTS, encoded by QJS17953.1.
- N-Acetyl-D-glucosamine [extracellular space] + Phosphoenolpyruvate [cytosol] <=> Pyruvate [cytosol] + N-Acetyl-D-glucosamine 6-phosphate [cytosol]. N-Acetyl-D-glucosamine transport via PEP:Pyr PTS, encoded by QJS17953.1.
- Ursin [extracellular space] + Phosphoenolpyruvate [cytosol] <=> Arbutin-6P [cytosol] + Pyruvate [cytosol]. arbutin transport via PEP:Pyr PTS, encoded by QJS17953.1.
- Sorbitol [extracellular space] + Phosphoenolpyruvate [cytosol] <=> Sorbitol 6-phosphate [cytosol] + Pyruvate [cytosol]. D-sorbitol transport via PEP:Pyr PTS (periplasm), encoded by QJS17953.1.
- D-Mannose [extracellular space] + Phosphoenolpyruvate [cytosol] <=> D-mannose-6-phosphate [cytosol] + Pyruvate [cytosol]. D-mannose transport via PEP:Pyr PTS, encoded by QJS17953.1 or QJS19992.1.
- D-Glucose [extracellular space] + Phosphoenolpyruvate [cytosol] <=> Pyruvate [cytosol] + D-glucose-6-phosphate [cytosol]. D-glucose transport via PEP:Pyr PTS, encoded by QJS17954.1 or QJS19750.1 or QJS17953.1 or QJS19911.1 or QJS19911.1.
- TRHL [extracellular space] + Phosphoenolpyruvate [cytosol] <=> Pyruvate [cytosol] + Trehalose 6-phosphate [cytosol]. trehalose transport via PEP:Pyr PTS, encoded by QJS18163.1 or QJS17953.1 or QJS18163.1.
- CELB [extracellular space] + Phosphoenolpyruvate [cytosol] <=> Pyruvate [cytosol] + cellobiose 6-phoshate [cytosol]. cellobiose transport via PEP:Pyr PTS, encoded by QJS18584.1 or QJS18580.1.
- Cd2+ [cytosol] + H2O [cytosol] + ATP [cytosol] => Cd2+ [extracellular space] + ADP [cytosol] + Phosphate [cytosol] + H+ [cytosol]. Cadmium-translocating P-type ATPase (EC 3.6.3.3, 3.6.3.46, 3.A.3.-.-), encoded by QJS19049.1 or QJS20490.1 or QJS19066.1.
- Cbl [extracellular space] + H2O [cytosol] + ATP [cytosol] => Cbl [cytosol] + ADP [cytosol] + Phosphate [cytosol] + H+ [cytosol]. Cob(1)alamin transport via ABC system (periplasm) (EC 3.6.3.33), encoded by QJS19143.1 or QJS19141.1 or QJS19142.1.
- Inosine [extracellular space] + H+ [extracellular space] <=> H+ [cytosol] + Inosine [cytosol]. INSt2r, encoded by QJS18871.1.
- Glycerol-3-phosphate [extracellular space] + H2O [cytosol] + ATP [cytosol] => ADP [cytosol] + Phosphate [cytosol] + H+ [cytosol] + Glycerol-3-phosphate [cytosol]. ATP phosphohydrolase (glycerol-3-phosphate-importing) (EC 3.6.3.20, 7.6.2.j), encoded by QJS18604.1 or QJS18605.1 or QJS18603.1 or QJS19375.1 or QJS19028.1.
- L-Glutamate [extracellular space] + Na+ [extracellular space] <=> Na+ [cytosol] + L-Glutamate [cytosol]. Na+/glutamate symport, encoded by QJS18637.1.
- Cytidine [extracellular space] + H+ [extracellular space] <=> H+ [cytosol] + Cytidine [cytosol]. Transport of cytidine, extracellular, encoded by QJS18871.1.
- Ca2+ [cytosol] + H+ [extracellular space] <=> Ca2+ [extracellular space] + H+ [cytosol]. calcium transport in/out via proton antiporter (EC 2.A.19.-.-), encoded by QJS18624.1 or QJS18439.1.
- Thymidine [extracellular space] + H+ [extracellular space] <=> Thymidine [cytosol] + H+ [cytosol]. Transport of thymidine, extracellular, encoded by QJS18871.1.
- chromate [cytosol] + H+ [extracellular space] <=> chromate [extracellular space] + H+ [cytosol]. chromate transport out via proton antiport (EC 2.A.51.-.-), encoded by QJS19424.1 or QJS19423.1 or QJS20253.1 or QJS19541.1 or QJS19542.1.
- Cys-Gly [extracellular space] + H2O [cytosol] + ATP [cytosol] => Cys-Gly [cytosol] + ADP [cytosol] + Phosphate [cytosol] + H+ [cytosol]. oligopeptide-transporting ATPase (EC 3.6.3.23, 3.A.1.5.-), encoded by QJS17904.1 or QJS18012.1 or QJS17903.1.
- NH3 [extracellular space] <=> NH3 [cytosol]. Ammonia transport via diffusion, encoded by QJS19694.1.
- Ni2+ [extracellular space] + H2O [cytosol] + ATP [cytosol] => Ni2+ [cytosol] + ADP [cytosol] + Phosphate [cytosol] + H+ [cytosol]. nickel transport via ABC system (EC 3.6.3.24, 7.2.2.i), encoded by QJS19881.1.
- Gly-Met [extracellular space] + H2O [cytosol] + ATP [cytosol] => Gly-Met [cytosol] + ADP [cytosol] + Phosphate [cytosol] + H+ [cytosol]. oligopeptide-transporting ATPase (EC 3.6.3.23, 3.A.1.5.-), encoded by QJS17904.1 or QJS18012.1.
- Phosphate [extracellular space] + H2O [cytosol] + ATP [cytosol] => ADP [cytosol] + 2 Phosphate [cytosol] + H+ [cytosol]. phosphate-transporting ATPase (EC 3.6.3.27, 3.A.1.7.-, 7.3.2.1), encoded by QJS18367.1 or QJS19115.1 or QJS18216.1 or QJS18471.1 or QJS18368.1 or QJS18369.1 or QJS18370.1.
- L-Methionine [extracellular space] + H2O [cytosol] + ATP [cytosol] => L-Methionine [cytosol] + ADP [cytosol] + Phosphate [cytosol] + H+ [cytosol]. nonpolar-amino-acid-transporting ATPase (EC 3.6.3.22), encoded by QJS19405.1 or QJS18539.1 or QJS19513.1 or ((QJS18540.1 or QJS19406.1) and (QJS19407.1 or QJS18541.1)).
- Deoxyadenosine [extracellular space] + H+ [extracellular space] <=> Deoxyadenosine [cytosol] + H+ [cytosol]. Transport of deoxyadenosine, extracellular, encoded by QJS18871.1.
- Zn2+ [extracellular space] + H2O [cytosol] + ATP [cytosol] => Zn2+ [cytosol] + ADP [cytosol] + Phosphate [cytosol] + H+ [cytosol]. zinc transport via ABC system (EC 3.A.1.15.-, 7.2.2.s), encoded by QJS18151.1 or QJS18149.1 or QJS18152.1 or QJS18148.1 or QJS18150.1.
- Uridine [extracellular space] + H+ [extracellular space] <=> H+ [cytosol] + Uridine [cytosol]. Uridine permease, encoded by QJS18871.1.
- ala-L-asp-L [extracellular space] + H2O [cytosol] + ATP [cytosol] => ala-L-asp-L [cytosol] + ADP [cytosol] + Phosphate [cytosol] + H+ [cytosol]. oligopeptide-transporting ATPase (EC 3.6.3.23, 3.A.1.5.-), encoded by QJS17904.1 or QJS18012.1.
- Deoxycytidine [extracellular space] + H+ [extracellular space] <=> H+ [cytosol] + Deoxycytidine [cytosol]. Transport of deoxycytidine, extracellular, encoded by QJS18871.1.
- Melibiose [extracellular space] + H+ [extracellular space] <=> Melibiose [cytosol] + H+ [cytosol]. melibiose transport in via symport, encoded by QJS19316.1.
- 2-keto-3-deoxygluconate [extracellular space] + H+ [extracellular space] <=> H+ [cytosol] + 2-keto-3-deoxygluconate [cytosol]. 2-dehydro-3-deoxy-D-gluconate transport via proton symport, reversible, encoded by QJS18244.1.
- Gly-Phe [extracellular space] + H2O [cytosol] + ATP [cytosol] => ADP [cytosol] + Phosphate [cytosol] + H+ [cytosol] + Gly-Phe [cytosol]. Gly-Phe ABC transporters (EC 3.A.1.5.-), encoded by QJS17904.1 or QJS18012.1.
- Spermidine [extracellular space] + H2O [cytosol] + ATP [cytosol] => Spermidine [cytosol] + ADP [cytosol] + Phosphate [cytosol] + H+ [cytosol]. spermidine transport via ABC system (EC 3.6.3.31), encoded by QJS20109.1 or QJS18208.1 or QJS20106.1 or QJS18207.1 or QJS18210.1 or QJS20108.1 or QJS18209.1 or QJS20107.1.
- Ferrichrome [extracellular space] + H2O [cytosol] + ATP [cytosol] => Ferrichrome [cytosol] + ADP [cytosol] + Phosphate [cytosol] + H+ [cytosol]. ferrichrome transport via ABC system, encoded by QJS19106.1.
- D-Methionine [extracellular space] + H2O [cytosol] + ATP [cytosol] => D-Methionine [cytosol] + ADP [cytosol] + Phosphate [cytosol] + H+ [cytosol]. D-methionine transport via ABC system (EC 7.4.2.j), encoded by (QJS18540.1 or QJS19406.1) and (QJS19407.1 or QJS18541.1).
- L-Alanine [extracellular space] + H+ [extracellular space] <=> L-Alanine [cytosol] + H+ [cytosol]. L-alanine transport in via proton symport, encoded by QJS19951.1.
- L-Alanine [extracellular space] + Na+ [extracellular space] <=> L-Alanine [cytosol] + Na+ [cytosol]. Alanine-Sodium symporter, encoded by QJS19951.1.
- Gly-Cys [extracellular space] + H2O [cytosol] + ATP [cytosol] => ADP [cytosol] + Phosphate [cytosol] + H+ [cytosol] + Gly-Cys [cytosol]. Gly-Cys ABC transporters (EC 3.A.1.5.-), encoded by QJS17904.1 or QJS18012.1 or QJS17902.1 or QJS18009.1 or QJS19883.1 or QJS18335.1 or QJS19884.1 or QJS18008.1 or QJS17901.1 or QJS18334.1.
- Deoxyguanosine [extracellular space] + H+ [extracellular space] <=> H+ [cytosol] + Deoxyguanosine [cytosol]. deoxyguanosine transport in via proton symport (periplasm), encoded by QJS18871.1.
- Putrescine [extracellular space] + H2O [cytosol] + ATP [cytosol] => Putrescine [cytosol] + ADP [cytosol] + Phosphate [cytosol] + H+ [cytosol]. putrescine transport via ABC system (EC 3.6.3.31), encoded by QJS20109.1 or QJS18208.1 or QJS20106.1 or QJS18207.1 or QJS18210.1 or QJS20108.1 or QJS18209.1 or QJS20107.1.
- XAN [extracellular space] + H+ [extracellular space] <=> H+ [cytosol] + XAN [cytosol]. Xanthine ion-coupled transport (EC 2.A.40.-.-), encoded by QJS18622.1.
- Gly-Gln [extracellular space] + H2O [cytosol] + ATP [cytosol] => ADP [cytosol] + Phosphate [cytosol] + H+ [cytosol] + Gly-Gln [cytosol]. oligopeptide-transporting ATPase (EC 3.6.3.23, 3.A.1.5.-), encoded by QJS17904.1 or QJS18012.1.
- Riboflavin [extracellular space] + H+ [extracellular space] <=> H+ [cytosol] + Riboflavin [cytosol]. riboflavin transport in via proton symport, encoded by QJS18961.1.
- Deoxyinosine [extracellular space] + H+ [extracellular space] <=> Deoxyinosine [cytosol] + H+ [cytosol]. deoxyinosine transport in via proton symport (periplasm), encoded by QJS18871.1.
- Amylotriose [extracellular space] + H2O [cytosol] + ATP [cytosol] => Amylotriose [cytosol] + ADP [cytosol] + Phosphate [cytosol] + H+ [cytosol]. ATP phosphohydrolase (disaccharide-importing) (EC 3.6.3.18), encoded by QJS19323.1 or QJS19377.1 or QJS20453.1 or QJS19268.1.
- D-Alanine [extracellular space] + H+ [extracellular space] <=> H+ [cytosol] + D-Alanine [cytosol]. D-alanine transport via proton symport (EC 2.A.3.1.-), encoded by QJS19951.1.
- Fe2+ [cytosol] <=> Fe2+ [extracellular space]. iron (II) transport via diffusion (extracellular to periplasm), encoded by QJS18380.1 or QJS20293.1.
- H2O [cytosol] + ATP [cytosol] + Maltose [extracellular space] => ADP [cytosol] + Phosphate [cytosol] + H+ [cytosol] + Maltose [cytosol]. Maltose-ABC transport (EC 3.6.3.18, 3.6.3.19, 3.A.1.1.-), encoded by QJS19270.1 or QJS18188.1 or QJS19026.1 or QJS18226.1 or QJS20094.1 or QJS19598.1 or QJS18225.1 or QJS19599.1 or QJS19314.1 or QJS19323.1 or QJS19377.1 or QJS20453.1 or QJS19268.1 or QJS19271.1.
- Formate [extracellular space] + H+ [extracellular space] <=> Formate [cytosol] + H+ [cytosol]. formate transport in via proton symport, encoded by QJS17856.1 or QJS18426.1.
- Gly-Tyr [extracellular space] + H2O [cytosol] + ATP [cytosol] => ADP [cytosol] + Phosphate [cytosol] + H+ [cytosol] + Gly-Tyr [cytosol]. Gly-Try ABC transporters (EC 3.A.1.5.-), encoded by QJS17904.1 or QJS18012.1.
- H+ [cytosol] + Na+ [extracellular space] <=> H+ [extracellular space] + Na+ [cytosol]. Proton sodium antiport, encoded by QJS18439.1 or QJS18719.1 or QJS18878.1 or (QJS19941.1 and (QJS20251.1 or QJS18045.1 or QJS18644.1)) or QJS20251.1 or QJS18045.1 or QJS18644.1.
- Nitrate [cytosol] + 2 H+ [cytosol] + Menaquinol 8 [cytosol] <=> H2O [cytosol] + 2 H+ [extracellular space] + Nitrite [cytosol] + Menaquinone 8 [cytosol]. Nitrate reductase (Menaquinol-8) (periplasm), encoded by QJS19739.1.
- Cytochrome-C-red [cytosol] + 3 H+ [extracellular space] + Nitrate [cytosol] <=> Cytochrome-C-ox [cytosol] + H2O [cytosol] + Nitrite [cytosol]. Nitrate reductase cytochrome-c type (2 protons translocated), encoded by QJS19739.1.
- Co2+ [cytosol] <=> Co2+ [extracellular space]. cobalt (Co+2) transport via diffusion (extracellular to periplasm), encoded by QJS20312.1.
- 2 H+ [cytosol] + Nitrate [cytosol] + Ubiquinol-8 [cytosol] => H2O [cytosol] + 2 H+ [extracellular space] + Nitrite [cytosol] + Ubiquinone-8 [cytosol]. Nitrate reductase (Ubiquinol-8) (periplasm) (EC 1.7.99.4), encoded by QJS19739.1.
- L-Methionine S-oxide [extracellular space] + H2O [cytosol] + ATP [cytosol] => ADP [cytosol] + Phosphate [cytosol] + H+ [cytosol] + L-Methionine S-oxide [cytosol]. L-methionine S-oxide transport via ABC system, encoded by (QJS18540.1 or QJS19406.1) and (QJS19407.1 or QJS18541.1).
- Hg2+ [cytosol] + H2O [cytosol] + ATP [cytosol] => Hg2+ [extracellular space] + ADP [cytosol] + Phosphate [cytosol] + H+ [cytosol]. Mercury (Hg+2) ABC transporter (periplasm), encoded by QJS19049.1 or QJS20490.1 or QJS19066.1.
- Ala-Leu [extracellular space] + H2O [cytosol] + ATP [cytosol] => ADP [cytosol] + Phosphate [cytosol] + H+ [cytosol] + Ala-Leu [cytosol]. oligopeptide-transporting ATPase (EC 3.6.3.23, 3.A.1.5.-), encoded by QJS17904.1 or QJS18012.1.
- Aminoethanol [extracellular space] + H+ [extracellular space] <=> H+ [cytosol] + Aminoethanol [cytosol]. ethanolamine transport in/out via proton symport (EC 2.A.3.5.-), encoded by QJS20342.1.
- gly-asp-L [extracellular space] + H2O [cytosol] + ATP [cytosol] => ADP [cytosol] + Phosphate [cytosol] + H+ [cytosol] + gly-asp-L [cytosol]. oligopeptide-transporting ATPase (EC 3.6.3.23), encoded by QJS17904.1 or QJS18012.1.
- Phosphate [extracellular space] + 3 Na+ [extracellular space] <=> Phosphate [cytosol] + 3 Na+ [cytosol]. phosphate transport in/out via three Na+ symporter (EC 2.A.58.-.-), encoded by QJS19343.1 or QJS19345.1.
- gly-pro-L [extracellular space] + H2O [cytosol] + ATP [cytosol] => ADP [cytosol] + Phosphate [cytosol] + H+ [cytosol] + gly-pro-L [cytosol]. Dipeptide transport via ABC system (gly-pro-L) (EC 3.A.1.5.-), encoded by QJS17904.1 or QJS18012.1.
- Sulfate [extracellular space] + H+ [extracellular space] <=> Sulfate [cytosol] + H+ [cytosol]. sulfate transport in via proton symport (EC 2.A.53.-.-), encoded by QJS18549.1.
- Maltohexaose [extracellular space] + H2O [cytosol] + ATP [cytosol] => ADP [cytosol] + Phosphate [cytosol] + H+ [cytosol] + Maltohexaose [cytosol]. maltohexaose transport via ABC system (periplasm), encoded by QJS19323.1 or QJS19377.1 or QJS20453.1 or QJS19268.1.
- Gly-Leu [extracellular space] + H2O [cytosol] + ATP [cytosol] => ADP [cytosol] + Phosphate [cytosol] + H+ [cytosol] + Gly-Leu [cytosol]. Gly-Leu ABC transporters (EC 3.A.1.5.-), encoded by QJS17904.1 or QJS18012.1.
- BIOT [extracellular space] + H2O [cytosol] + ATP [cytosol] => ADP [cytosol] + Phosphate [cytosol] + H+ [cytosol] + BIOT [cytosol]. Biotin ABC transporter, encoded by QJS19768.1.
- Vitamin B12 [extracellular space] + H2O [cytosol] + ATP [cytosol] => Vitamin B12 [cytosol] + ADP [cytosol] + Phosphate [cytosol] + H+ [cytosol]. Vitamin ABC transport, encoded by QJS19143.1 or QJS19141.1 or QJS19142.1.
- gly-glu-L [extracellular space] + H2O [cytosol] + ATP [cytosol] => ADP [cytosol] + Phosphate [cytosol] + H+ [cytosol] + gly-glu-L [cytosol]. Dipeptide transport via ABC system (gly-glu), encoded by QJS17904.1 or QJS18012.1.
- Ala-Gln [extracellular space] + H2O [cytosol] + ATP [cytosol] => ADP [cytosol] + Phosphate [cytosol] + H+ [cytosol] + Ala-Gln [cytosol]. oligopeptide-transporting ATPase (EC 3.6.3.23, 3.A.1.5.-), encoded by QJS17904.1 or QJS18012.1.
- Uracil [extracellular space] + H+ [extracellular space] <=> H+ [cytosol] + Uracil [cytosol]. Uracil permease (EC 2.A.40.-.-), encoded by QJS18622.1 or QJS18421.1 or QJS18421.1.
- met-L-ala-L [extracellular space] + H2O [cytosol] + ATP [cytosol] => ADP [cytosol] + Phosphate [cytosol] + H+ [cytosol] + met-L-ala-L [cytosol]. Dipeptide transport via ABC system (met-ala) (EC 3.A.1.5.-), encoded by QJS17904.1 or QJS18012.1.
- gly-asn-L [extracellular space] + H2O [cytosol] + ATP [cytosol] => gly-asn-L [cytosol] + ADP [cytosol] + Phosphate [cytosol] + H+ [cytosol]. Dipeptide transport via ABC system (gly-asn) (EC 3.A.1.5.-), encoded by QJS17904.1 or QJS18012.1.
- Ala-His [extracellular space] + H2O [cytosol] + ATP [cytosol] => ADP [cytosol] + Phosphate [cytosol] + H+ [cytosol] + Ala-His [cytosol]. oligopeptide-transporting ATPase (EC 3.6.3.23, 3.A.1.5.-), encoded by QJS17904.1 or QJS18012.1.
- Calomide [extracellular space] + H2O [cytosol] + ATP [cytosol] => ADP [cytosol] + Phosphate [cytosol] + H+ [cytosol] + Calomide [cytosol]. Adenosylcobalamin transport via ABC system (periplasm) (EC 3.6.3.33), encoded by QJS19141.1 or QJS19142.1 or QJS19143.1.
- Ala-Ala [extracellular space] + H2O [cytosol] + ATP [cytosol] => ADP [cytosol] + Phosphate [cytosol] + H+ [cytosol] + Ala-Ala [cytosol]. D-alanyl-D-alanine (DalaDala) transport via ABC system (periplasm) (EC 3.6.3.23), encoded by QJS17903.1.
- 2 Cl- [extracellular space] + H+ [cytosol] <=> 2 Cl- [cytosol] + H+ [extracellular space]. Chloride/proton antiport, encoded by QJS18053.1.
- H2O [cytosol] => H2O [extracellular space]. H2Ot5, no gene assigned.
- fe3 [extracellular space] + H2O [cytosol] + ATP [cytosol] => fe3 [cytosol] + ADP [cytosol] + Phosphate [cytosol] + H+ [cytosol]. ATP phosphohydrolase (ferric-ion-transporting) (EC 3.6.3.30, 7.2.2.e), no gene assigned.
- O2 [extracellular space] <=> O2 [cytosol]. O2 transport via diffusion, no gene assigned.
- CO2 [extracellular space] <=> CO2 [cytosol]. CO2 transporter via diffusion, no gene assigned.
- 7-8-Diaminononanoate [cytosol] + H+ [cytosol] => H+ [extracellular space] + 7-8-Diaminononanoate [extracellular space]. Transport of 7,8-diaminononanoate, extracellular, no gene assigned.
- H+ [extracellular space] + L-Isoleucine [extracellular space] => H+ [cytosol] + L-Isoleucine [cytosol]. Branched chain amino acid:H+ symporter (Isoleucine), no gene assigned.
- PAN [extracellular space] + Na+ [extracellular space] => PAN [cytosol] + Na+ [cytosol]. Pantothenate sodium symporter (periplasm), no gene assigned.
- NH3 [cytosol] + K+ [extracellular space] => NH3 [extracellular space] + K+ [cytosol]. ammonium transport out via K+ antiport, no gene assigned.
- H2O [cytosol] + ATP [cytosol] + Heme [extracellular space] => ADP [cytosol] + Phosphate [cytosol] + Heme [cytosol] + H+ [cytosol]. Heme transport via ABC system, no gene assigned.
- H+ [extracellular space] + Thiamin [extracellular space] => H+ [cytosol] + Thiamin [cytosol]. Thiamine transporter, no gene assigned.
- L-Tryptophan [extracellular space] + H+ [extracellular space] => L-Tryptophan [cytosol] + H+ [cytosol]. L-tryptophan transport in via proton symport (EC 2.A.3.1.-), no gene assigned.
- Mn2+ [extracellular space] + H+ [extracellular space] => Mn2+ [cytosol] + H+ [cytosol]. manganese transport in via proton symport (EC 2.A.55.-.-), no gene assigned.
- H+ [extracellular space] + L-Valine [extracellular space] => H+ [cytosol] + L-Valine [cytosol]. L-valine transport in via proton symport, no gene assigned.
- H+ [extracellular space] + Folate [extracellular space] => H+ [cytosol] + Folate [cytosol]. folate transport via proton simport, no gene assigned.
- 2-Oxobutyrate [cytosol] => 2-Oxobutyrate [extracellular space]. 2obut transporter (mitochondrial), no gene assigned.
- 1,2-Diacyl-sn-glycerol dioctadecanoyl [extracellular space] => 1,2-Diacyl-sn-glycerol dioctadecanoyl [cytosol]. 1,2 diacylglycerol transport via flipping (periplasm to cytoplasm, n-C18:0), no gene assigned.
- H+ [cytosol] + fe3 [extracellular space] => H+ [extracellular space] + fe3 [cytosol]. TRANS-RXNBWI-115525, no gene assigned.
- Cu2+ [extracellular space] + H2O [cytosol] + ATP [cytosol] => Cu2+ [cytosol] + ADP [cytosol] + Phosphate [cytosol] + H+ [cytosol]. Copper transport via ABC system, encoded by QJS19049.1 or QJS20490.1 or QJS19066.1.
- H2O [cytosol] + ATP [cytosol] + Cu2+ [cytosol] => ADP [cytosol] + Phosphate [cytosol] + Cu2+ [extracellular space] + H+ [cytosol]. Copper-transporting ATPase (EC 3.6.3.-, 3.6.3.4, 3.A.3.-.-), encoded by QJS19049.1 or QJS20490.1 or QJS19066.1.
- L-Arginine [extracellular space] + Ornithine [cytosol] <=> L-Arginine [cytosol] + Ornithine [extracellular space]. arginine/ornithine antiporter (periplasm), encoded by QJS18912.1.
- Ornithine [extracellular space] => Ornithine [cytosol]. ornithine transport via diffusion (extracellular to periplasm), no gene assigned.
- Mg [cytosol] <=> Mg [extracellular space]. magnesium transport in/out via permease (no H+) (EC 1.A.35.-.-), encoded by QJS20312.1.
- H2O [cytosol] + ATP [cytosol] + Mg [extracellular space] => ADP [cytosol] + Phosphate [cytosol] + H+ [cytosol] + Mg [cytosol]. Mg2+-importing ATPase (EC 3.6.3.2, 7.2.2.m), no gene assigned.
- 2 H+ [cytosol] + Mg [extracellular space] => 2 H+ [extracellular space] + Mg [cytosol]. magnesium (Mg+2) transport in/out via proton antiport (periplasm), no gene assigned.
- cytochrome-aa-red [cytosol] + 0.5 O2 [cytosol] + 4 H+ [cytosol] => cytochrome-aa-ox [cytosol] + H2O [cytosol] + 2 H+ [extracellular space]. cytochrome-aa oxidase (2 protons translocated), no gene assigned.
- Menaquinol 8 [cytosol] + cytochrome-aa-ox [cytosol] => 2 H+ [extracellular space] + Menaquinone 8 [cytosol] + cytochrome-aa-red [cytosol]. cytochrome-aa reductase (menaquinol: 2 protons), no gene assigned.